Reactions with no subsystem in Streptococcus mutans N34
Subsystem of AGORA2 Streptococcus mutans N34, a genome-scale metabolic model of Streptococcus mutans N34, version 2.01. It holds 11 reactions and 13 genes.

1. ATP synthase (four protons for one ATP), EC 3.6.3.14
   ADP [cytosol] + 4 H+ [extracellular space] + phosphate [cytosol] -> ATP [cytosol] + H2O [cytosol] + 3 H+ [cytosol]
   Genes: unknown genes and SMU66_RS06295 and unknown gene and (SMU66_RS06290 or I6L88_RS02085 [WP_002262939.1]) and SMU66_RS06310 and SMU66_RS06305 and unknown gene and SMU66_RS06300

2. cytochrome oxidase bd (ubiquinol-8: 2 protons), EC 1.10.3.14
   2 H+ [cytosol] + 0.5 O2 [cytosol] + Ubiquinol-8 [cytosol] -> H2O [cytosol] + 2 H+ [extracellular space] + Ubiquinone-8 [cytosol]
   Genes: unknown genes and SMU66_RS07130 and unknown gene and SMU66_RS07125 and unknown gene

3. Fe2 NAD oxidoreductase
   2 Fe2+ + H+ + NAD+ <-> 2 Fe3+ + NADH  (cytosol)
   Genes: SMU66_RS00475

4. bio1
   0.0079397 10-Formyltetrahydrofolate + 0.0079397 2-Demethylmenaquinone 8 + 0.0079397 5-Methyltetrahydrofolate + 0.0079397 acyl carrier protein + 0.0018061 Peptidoglycan polymer (n subunits) + 0.0079397 Adenosylcobalamin + 0.0018061 Anteisoheptadecanoyllipoteichoic acid (n=24), linked, unsubstituted + 0.0018061 Anteisoheptadecanoyllipoteichoic acid (n=24), linked, N-acetyl-D-glucosamine + 0.0018061 Anteisoheptadecanoyllipoteichoic acid (n=24), linked, D-alanine substituted + 0.0018061 Anteisoheptadecanoyllipoteichoic acid (n=24), linked, glucose substituted + 0.26756 L-alanine + 0.0079397 S-Adenosyl-L-methionine + 0.1934 L-arginine + 0.14833 L-asparagine + 0.14833 L-aspartate + 41.2914 ATP + 0.0079397 calcium(2+) + 0.0079397 Chloride + 0.0085871 cardiolipin (tetraoctadecanoyl, n-C18:0) + 0.0085871 cardiolipin (14-methyl-hexadecanoyl, anteiso-C17) + 0.0085871 cardiolipin (15-methyl-hexadecanoyl, iso-C17) + 0.0079397 CoA + 0.0079397 Co2+ + 0.026124 CTP + 0.0079397 Cu2+ + 0.056954 L-cysteine + 0.016986 dATP + 0.0098908 dCTP + 0.0098908 dGTP + DNA replication + 0.016986 dTTP + 0.0079397 FAD + 0.0079397 Fe2+ + 0.0079397 Fe3+ + 0.261 L-glutamine + 0.261 L-glutamate + 0.40933 Glycine + 0.0018061 glycerol teichoic acid (n=45), linked, unsubstituted + 0.0018061 glycerol teichoic acid (n=45), linked, D-ala substituted + 0.0018061 glycerol teichoic acid (n=45), linked, glucose substituted + 0.0079397 Reduced glutathione + 0.042403 GTP + 41.257 H+ + 0.081948 L-histidine + 0.0018061 Isoheptadecanoyllipoteichoic acid (n=24), linked, unsubstituted + 0.0018061 Isoheptadecanoyllipoteichoic acid (n=24), linked, N-acetyl-D-glucosamine + 0.0018061 Isoheptadecanoyllipoteichoic acid (n=24), linked, D-alanine substituted + 0.0018061 Isoheptadecanoyllipoteichoic acid (n=24), linked, glucose substituted + 0.27043 L-isoleucine + 0.0079397 potassium + 0.34746 L-leucine + 0.3237 L-lysine + 0.1135 L-methionine + 0.0079397 magnesium + 0.0079397 Mn2+ + 0.0079397 Menaquinone 8 + 0.0079397 NAD+ + 0.0079397 NADP+ + 0.0085871 phosphatidylethanolamine (dioctadecanoyl, n-C18:0) + 0.0085871 Phosphatidylethanolamine (14-methyl-hexadecanoyl, anteiso-C17) + 0.0085871 Phosphatidylethanolamine (15-methyl-hexadecanoyl, iso-C17) + 0.0085871 Phosphatidylglycerol (dioctadecanoyl, n-C18:0) + 0.0085871 Phosphatidylglycerol (14-methyl-hexadecanoyl, anteiso-C17) + 0.0085871 Phosphatidylglycerol (15-methyl-hexadecanoyl, iso-C17) + 0.17619 L-phenylalanine + 0.0079397 Protoheme + 0.16103 L-proline + Protein biosynthesis + 0.0079397 Putrescine + 0.0079397 Pyridoxal 5-phosphate + 0.0079397 Ubiquinone-8 + 0.0079397 Riboflavin + RNA transcription + 0.21675 L-serine + 0.0079397 Siroheme + 0.0079397 sulfate + 0.0079397 Spermidine + 0.0018061 Stearoyllipoteichoic acid (n=24), linked, unsubstituted + 0.0018061 Stearoyllipoteichoic acid (n=24), linked, N-acetyl-D-glucosamine + 0.0018061 Stearoyllipoteichoic acid (n=24), linked, D-alanine substituted + 0.0018061 Stearoyllipoteichoic acid (n=24), linked, glucose substituted + 0.0018061 minor teichoic acid (acetylgalactosamine glucose phosphate, n=30) + 0.0079397 5,6,7,8-Tetrahydrofolate + 0.0079397 Thiamine diphosphate + 0.18684 L-threonine + 0.054496 L-tryptophan + 0.11104 L-tyrosine + 0.0018061 Undecaprenyl diphosphate + 0.028225 UTP + 0.30772 L-valine + 0.0079397 Zinc -> 0.0072242 Peptidoglycan polymer (n-1 subunits) + 41.257 ADP + 0.0079397 apoprotein + Produced biomass + 0.0079397 Cobinamide + 0.0079397 5,6-Dimethylbenzimidazole + 45.354 H2O + 41.2491 phosphate + 0.1849 Diphosphate  (cytosol)

5. flavin reductase (NAD), EC 1.5.1.36, 1.5.1.41
   H+ + NADH + Riboflavin -> NAD+ + Reduced riboflavin  (cytosol)
   Genes: SMU66_RS00660

6. NADH dehydrogenase (menaquinone-8 & 0 protons), EC 1.6.5.3
   H+ + Menaquinone 8 + NADH -> Menaquinol 8 + NAD+  (cytosol)
   Genes: I6L88_RS06350 [WP_002262062.1] or WP_019312489.1

7. NADH dehydrogenase (ubiquinone-8 ), EC 1.6.5.3
   H+ + NADH + Ubiquinone-8 -> NAD+ + Ubiquinol-8  (cytosol)
   Genes: WP_019312489.1 or I6L88_RS06350 [WP_002262062.1]

8. NADH dehydrogenase (ubiquinone-8 & 3.5 protons), EC 1.6.5.3
   4.5 H+ [cytosol] + NADH [cytosol] + Ubiquinone-8 [cytosol] -> 3.5 H+ [extracellular space] + NAD+ [cytosol] + Ubiquinol-8 [cytosol]
   Genes: nox [WP_002268044.1]

9. NADH dehydrogenase (menaquinone-8 & 2 protons), EC 1.6.5.3
   3 H+ [cytosol] + Menaquinone 8 [cytosol] + NADH [cytosol] -> 2 H+ [extracellular space] + Menaquinol 8 [cytosol] + NAD+ [cytosol]
   Genes: nox [WP_002268044.1]

10. NADH dehydrogenase (demethylmenaquinone-8 & 2.8 protons), EC 1.6.5.3
   2-Demethylmenaquinone 8 [cytosol] + 3.8 H+ [cytosol] + NADH [cytosol] -> 2-Demethylmenaquinol 8 [cytosol] + 2.8 H+ [extracellular space] + NAD+ [cytosol]
   Genes: nox [WP_002268044.1]

11. NADH dehydrogenase (demethylmenaquinone-8 & 0 protons), EC 1.6.5.3
   2-Demethylmenaquinone 8 + H+ + NADH -> 2-Demethylmenaquinol 8 + NAD+  (cytosol)
   Genes: I6L88_RS06350 [WP_002262062.1] or WP_019312489.1

Genes: SMU66_RS06295, SMU66_RS06290, I6L88_RS02085, SMU66_RS06310, SMU66_RS06305, SMU66_RS06300, SMU66_RS07130, SMU66_RS07125, SMU66_RS00475, SMU66_RS00660, I6L88_RS06350, WP_019312489.1, nox